Cardiolipin Biosynthesis CL(16:0/18:2(9Z,11Z)/16:1(9Z)/16:1(9Z)) (SMP0637219)

Organism: Rattus norvegicus
Category: Metabolite Pathway / Metabolic
Propagated by homology from SMP0206345

Summary
Cardiolipin (CL) is an important component of the inner mitochondrial membrane where it constitutes about 20% of the total lipid composition. It is essential for the optimal function of numerous enzymes that are involved in mitochondrial energy metabolism (Wikipedia). Cardiolipin biosynthesis occurs mainly in the mitochondria, but there also exists an alternative synthesis route for CDP-diacylglycerol that takes place in the endoplasmic reticulum. This second route may supplement this pathway. All membrane-localized enzymes are coloured dark green in the image. First, dihydroxyacetone phosphate (or glycerone phosphate) from glycolysis is used by the cytosolic enzyme glycerol-3-phosphate dehydrogenase [NAD(+)] to synthesize sn-glycerol 3-phosphate. Second, the mitochondrial outer membrane enzyme glycerol-3-phosphate acyltransferase esterifies an acyl-group to the sn-1 position of sn-glycerol 3-phosphate to form 1-acyl-sn-glycerol 3-phosphate (lysophosphatidic acid or LPA). Third, the enzyme 1-acyl-sn-glycerol-3-phosphate acyltransferase converts LPA into phosphatidic acid (PA or 1,2-diacyl-sn-glycerol 3-phosphate) by esterifying an acyl-group to the sn-2 position of the glycerol backbone. PA is then transferred to the inner mitochondrial membrane to continue cardiolipin synthesis. Fourth, magnesium-dependent phosphatidate cytidylyltransferase catalyzes the conversion of PA into CDP-diacylglycerol. Fifth, CDP-diacylglycerol--glycerol-3-phosphate 3-phosphatidyltransferase synthesizes phosphatidylglycerophosphate (PGP). Sixth, phosphatidylglycerophosphatase and protein-tyrosine phosphatase dephosphorylates PGP to form phosphatidylglycerol (PG). Last, cardiolipin synthase catalyzes the synthesis of cardiolipin by transferring a phosphatidyl group from a second CDP-diacylglycerol to PG. It requires a divalent metal cation cofactor.

References
PMID 15057822, PMID 22673903, PMID 15489334, PMID 15632090